2014_09_15_model (marichards/methanococcus): genome-scale metabolic model of an organism or community that the file does not name
File 2014_09_15_model.mat in the GitHub repository marichards/methanococcus.
M_maripaludis_probanno.xml

The model has 744 reactions, 742 metabolites and 471 genes. Metabolites by compartment: cytosol 699, extracellular space 43.
The model file names no subsystems; reactions are grouped by the subsystem or pathway that their identifiers have in BiGG, VMH, KEGG or MetaCyc, so a group may be only a fragment of its pathway.

Subsystems (reactions, genes):
- Reactions with no subsystem: 210, 122
- Transport: 47, 67
- Exchange and demand reactions: 47, 0
- Porphyrin and chlorophyll metabolism: 41, 30
- Purine metabolism: 31, 24
- Pyrimidine metabolism: 28, 24
- Phenylalanine, tyrosine and tryptophan biosynthesis: 19, 17
- Glycine, serine and threonine metabolism: 18, 14
- Lipopolysaccharide biosynthesis: 18, 4
- Cysteine and methionine metabolism: 17, 14
- Ubiquinone and other terpenoid-quinone biosynthesis: 15, 8
- Valine, leucine and isoleucine biosynthesis: 14, 10
- Glycolysis / Gluconeogenesis: 14, 15
- Methane metabolism: 14, 30
- Arginine and proline metabolism: 12, 8
- Pantothenate and CoA biosynthesis: 11, 9
- Alanine, aspartate and glutamate metabolism: 10, 15
- Histidine metabolism: 10, 12
- Terpenoid backbone biosynthesis: 10, 5
- Riboflavin metabolism: 9, 4
- Nicotinate and nicotinamide metabolism: 9, 6
- Lysine biosynthesis: 9, 5
- Amino sugar and nucleotide sugar metabolism: 8, 5
- Folate biosynthesis: 7, 3
- Citrate cycle (TCA cycle): 7, 8
- Thiamine metabolism: 6, 4
- Glutathione metabolism: 6, 6
- Pentose phosphate pathway: 5, 6
- Peptidoglycan biosynthesis: 4, 4
- Propanoate metabolism: 4, 1
- Biotin metabolism: 4, 4
- Streptomycin biosynthesis: 4, 2
- Valine, leucine and isoleucine degradation: 3, 1
- Vitamin B6 metabolism: 3, 3
- Pyruvate metabolism: 3, 3
- Nitrogen metabolism: 3, 8
- One carbon pool by folate: 3, 1
- D-Glutamine and D-glutamate metabolism: 3, 0
- Lysine degradation: 2, 1
- superpathway of chorismate metabolism: 2, 1
- D-Alanine metabolism: 2, 1
- Glycerolipid metabolism: 2, 1
- Glyoxylate and dicarboxylate metabolism: 2, 6
- long-chain fatty acid activation: 2, 1
- Pentose and glucuronate interconversions: 2, 2
- Fructose and mannose metabolism: 2, 3
- Fatty acid biosynthesis: 2, 2
- Phenylalanine metabolism: 2, 4
- Lipid A-core biosynthesis (E. coli K-12): 2, 0
- Taurine and hypotaurine metabolism: 2, 0
- beta-Alanine metabolism: 2, 1
- coenzyme M biosynthesis I: 2, 0
- Benzoate degradation: 1, 2
- Selenocompound metabolism: 1, 1
- Butanoate metabolism: 1, 1
- Carbon fixation in photosynthetic organisms: 1, 2
- superpathway of purine nucleotides de novo biosynthesis II: 1, 1
- superpathway of histidine, purine, and pyrimidine biosynthesis: 1, 2
- Synthesis and degradation of ketone bodies: 1, 1
- Galactose metabolism: 1, 1
- Polyketide sugar unit biosynthesis: 1, 1
- aerobic respiration I (cytochrome c): 1, 2
- enterobacterial common antigen biosynthesis: 1, 1
- rubber biosynthesis: 1, 1
- Carbon fixation pathways in prokaryotes: 1, 2
- (aminomethyl)phosphonate degradation: 1, 1
- aminopropanol phosphate biosynthesis II: 1, 0
- Tropane, piperidine and pyridine alkaloid biosynthesis: 1, 0
- Sulfur metabolism: 1, 1
- heptadecane biosynthesis: 1, 0
- L-lysine biosynthesis I: 1, 1
- L-isoleucine degradation I: 1, 1
- L-leucine degradation I: 1, 0
- Glycerophospholipid metabolism: 1, 0
- superpathway of (Kdo)2-lipid A biosynthesis: 1, 1
- ophiobolin F biosynthesis: 1, 1
- Fatty Acid Degradation: 1, 1
- Exchange: 1, 0
- glycolysis V (Pyrococcus): 1, 1
- mixed acid fermentation: 1, 1
- superpathway of branched chain amino acid biosynthesis: 1, 1
- Transport, extracellular: 1, 9

Biomass reaction GramNegativeBiomass auto biomass: 0.246697 L-Arginine + 0.00309647 CoA + 0.127801 L-Methionine + 35.5403 H2O + 0.427934 L-Alanine + 0.211073 L-Threonine + 0.00309647 NADP + 0.00309647 Mg + 0.00309647 Menaquinone_8 + 0.00309647 NAD + 0.00309647 Riboflavin + 40.1102 ATP + 0.200831 L-Aspartate + 0.50987 Glycine + 0.285438 L-Lysine + 0.179456 L-Serine + 0.00309647 Siroheme + 0.00309647 Fe2 + 0.0841036 CTP + 0.135407 GTP + 0.00309647 Putrescine + 0.00309647 Spermidine + 0.219088 L-Glutamate + 0.219088 L-Glutamine + 0.0214393 dATP + 0.0761465 L-Cysteine + 0.0214393 TTP + 0.375389 L-Leucine + 0.00309647 K + 0.00309647 S-Adenosyl-L-methionine + Protein_biosynthesis + 0.0908319 UTP + 0.120677 L-Tyrosine + DNA_replication + 0.00309647 Co2 + 0.200831 L-Asparagine + 0.00309647 FAD + 0.00309647 Ubiquinone-8 + 0.0250106 Bactoprenyl_diphosphate + 0.0472019 L-Tryptophan + 0.0106076 dCTP + 0.00309647 Pyridoxal_phosphate + 0.184355 L-Proline + 0.00309647 TPP + RNA_transcription + 0.241799 L-Isoleucine + 0.154519 L-Phenylalanine + 0.0106076 dGTP + 0.0792636 L-Histidine + 0.00309647 Cl- + 0.352233 L-Valine + 0.00309647 Sulfate + 0.00309647 2-Demethylmenaquinone_8 + 0.00309647 fe3 + 0.0250106 Peptidoglycan_polymer_n_subunits + 0.010648 Isoheptadecanoylcardiolipin_B._subtilis + 0.010648 Stearoylcardiolipin_B._subtilis + 0.010648 Diisoheptadecanoylphosphatidylethanolamine + 0.010648 Diisoheptadecanoylphosphatidylglycerol + 0.00309647 GSH + 0.010648 Dianteisoheptadecanoylphosphatidylethanolamine + 0.00309647 Ca2 + 0.010648 Dianteisoheptadecanoylphosphatidylglycerol + 0.00309647 5-Methyltetrahydrofolate + 0.00309647 Tetrahydrofolate + 0.0250106 core_oligosaccharide_lipid_A + 0.010648 Phosphatidylglycerol_dioctadecanoyl + 0.00309647 Calomide + 0.010648 Anteisoheptadecanoylcardiolipin_B._subtilis + 0.00309647 ACP + 0.010648 phosphatidylethanolamine_dioctadecanoyl + 0.00309647 10-Formyltetrahydrofolate + 0.00309647 Heme => 40 H + 39.9969 Phosphate + 40 ADP + 0.484612 PPi + 0.00309647 Dimethylbenzimidazole + 0.00309647 apo-ACP + Biomass + 0.0250106 Peptidoglycan_polymer_n-1_subunits + 0.00309647 Cobinamide